Inorganic Ion Transport and Metabolism in an organism or community that the file does not name
Subsystem of E. coli iJR904 (bioasp/meneco-pp), a genome-scale metabolic model of an organism or community that the file does not name. It holds 88 reactions.
The model file names no subsystems; reactions are grouped by the subsystem or pathway that their identifiers have in BiGG, VMH, KEGG or MetaCyc, so a group may be only a fragment of its pathway.

reaction | equation | compartment | EC | gene rule | PMID
Silver transport out via proton antiport | Silver [cytosol] + H+ [extraorganism] -> H+ [cytosol] + Silver [extraorganism] | several | - | - | -
Aerobactin reductase | 2 arbtn-fe3 + FADH2 -> 2 H+ + 2 Fe2+ + FAD + 2 Aerobactin minus Fe3 | cytosol | - | - | -
Iron (Fe+2) transport out via proton antiport (periplasm) | Fe2+ [cytosol] + H+ [periplasm] -> H+ [cytosol] + Fe2+ [periplasm] | several | - | - | -
Iron (II) transport via ABC system (periplasm) | ATP C10H12N5O13P3 [cytosol] + H2O [cytosol] + Fe2+ [periplasm] -> ADP C10H12N5O10P2 [cytosol] + H+ [cytosol] + Phosphate [cytosol] + Fe2+ [cytosol] | several | - | - | -
Iron (II) transport in via proton symport (periplasm) | Fe2+ [periplasm] + H+ [periplasm] -> H+ [cytosol] + Fe2+ [cytosol] | several | - | - | -
Iron (+2) transport in via permease (no H+) | Fe2+ [periplasm] -> Fe2+ [cytosol] | several | - | - | -
Ferroxidase | 4 Fe2+ + 4 H+ + O2 -> 2 H2O + 4 Iron (Fe3+) | periplasm | 1.16.3.1 | - | -
Iron (III) transport via ABC system (periplasm to cytoplasm) | ATP C10H12N5O13P3 [cytosol] + H2O [cytosol] + Iron (Fe3+) [periplasm] -> ADP C10H12N5O10P2 [cytosol] + H+ [cytosol] + Iron (Fe3+) [cytosol] + Phosphate [cytosol] | several | 3.6.3.30 | - | -
Aerobactin reductase | 2 arbtn-fe3 + Reduced FMN -> 2 H+ + FMN C17H19N4O9P + 2 Fe2+ + 2 Aerobactin minus Fe3 | cytosol | - | - | -
Aerobactin reductase | 2 arbtn-fe3 + Reduced riboflavin -> 2 H+ + Riboflavin C17H20N4O6 + 2 Fe2+ + 2 Aerobactin minus Fe3 | cytosol | - | - | -
Calcium / sodium antiporter (1:1) | Calcium [cytosol] + Sodium [periplasm] <-> Calcium [periplasm] + Sodium [cytosol] | several | - | - | -
Cadmium (Cd+2) ABC transporter (periplasm) | ATP C10H12N5O13P3 [cytosol] + Cadmium [cytosol] + H2O [cytosol] -> ADP C10H12N5O10P2 [cytosol] + Cadmium [periplasm] + H+ [cytosol] + Phosphate [cytosol] | several | 3.6.3.3, 3.6.3.46 | - | -
Cadmium (Cd+2) transport out via proton antiport (periplasm) | Cadmium [cytosol] + H+ [periplasm] -> Cadmium [periplasm] + H+ [cytosol] | several | - | - | -
Chloride transport out via proton antiport (2:1) (periplasm) | H+ [cytosol] + 2 Chloride [periplasm] -> 2 Chloride [cytosol] + H+ [periplasm] | several | - | - | -
Coprogen(Fe(III)) reductase | 2 Coprogen + FADH2 -> 2 H+ + 2 Fe2+ + FAD + 2 cpgn-un | cytosol | - | - | -
Coprogen unloaded secretion | cpgn-un [cytosol] + H+ [periplasm] -> H+ [cytosol] + cpgn-un [periplasm] | several | - | - | -
Coprogen(Fe(III)) reductase | 2 Coprogen + Reduced FMN -> 2 H+ + FMN C17H19N4O9P + 2 Fe2+ + 2 cpgn-un | cytosol | - | - | -
Coprogen(Fe(III)) reductase | 2 Coprogen + Reduced riboflavin -> 2 H+ + Riboflavin C17H20N4O6 + 2 Fe2+ + 2 cpgn-un | cytosol | - | - | -
Coprogen Fe-loading reaction (spontaneaous) | cpgn-un + Iron (Fe3+) -> Coprogen | extraorganism | - | - | -
Cuprous Oxidase (Cu+1) | 4 Cu+ + 4 H+ + O2 -> 2 H2O + 4 Copper | periplasm | 1.16.3 | - | -
Copper transport in via permease (no H+) | Copper [periplasm] -> Copper [cytosol] | several | - | - | -
Copper (Cu+2) ABC transporter (periplasm) | ATP C10H12N5O13P3 [cytosol] + Copper [cytosol] + H2O [cytosol] -> ADP C10H12N5O10P2 [cytosol] + H+ [cytosol] + Phosphate [cytosol] + Copper [periplasm] | several | 3.6.3, 3.6.3.4 | - | -
Cyanide sulfurtransferase (periplasmic) | Hydrogen cyanide + Thiosulfate -> Thiocyanate + Sulfite + H+ | periplasm | 2.8.1.1 | - | -
FMNH2-dependent monooxygenase | Reduced FMN + Isethionic acid + O2 -> Sulfite + H+ + FMN C17H19N4O9P + Glycolaldehyde + H2O | cytosol | 1.14.14.5 | - | -
FMNH2-dependent monooxygenase (ethanesulfonate) | Ethanesulfonate + Reduced FMN + O2 -> Sulfite + H+ + FMN C17H19N4O9P + H2O + Acetaldehyde | cytosol | - | - | -
FMNH2-dependent monooxygenase (butanesulfonate) | Butanesulfonate + Reduced FMN + O2 -> Sulfite + H+ + FMN C17H19N4O9P + H2O + Butanal C4H8O | cytosol | 1.14.14.5 | - | -
Ferric 2,3-dihydroxybenzoylserine transport via ABC system (periplasm) | ATP C10H12N5O13P3 [cytosol] + H2O [cytosol] + Ferric 2,3-dihydroxybenzoylserine [periplasm] -> ADP C10H12N5O10P2 [cytosol] + H+ [cytosol] + Ferric 2,3-dihydroxybenzoylserine [cytosol] + Phosphate [cytosol] | several | - | - | -
Ferric-dicitrate transport via ABC system (periplasm) | ATP C10H12N5O13P3 [cytosol] + H2O [cytosol] + Fe(III)hydroxamate [periplasm] -> ADP C10H12N5O10P2 [cytosol] + H+ [cytosol] + Fe(III)hydroxamate [cytosol] + Phosphate [cytosol] | several | - | - | -
Fe(III)hydroxamate reductase | FADH2 + 2 Fe(III)hydroxamate -> 2 H+ + 2 fe3hox-un + 2 Fe2+ + FAD | cytosol | - | - | -
Fe(III)hydroxamate unloaded secretion | fe3hox-un [cytosol] + H+ [periplasm] -> H+ [cytosol] + fe3hox-un [periplasm] | several | - | - | -
Fe(III)hydroxamate reductase | 2 Fe(III)hydroxamate + Reduced FMN -> 2 H+ + FMN C17H19N4O9P + 2 fe3hox-un + 2 Fe2+ | cytosol | - | - | -
Fe(III)hydroxamate reductase | 2 Fe(III)hydroxamate + Reduced riboflavin -> 2 H+ + 2 fe3hox-un + Riboflavin C17H20N4O6 + 2 Fe2+ | cytosol | - | - | -
Fe(III) hydroxamate Fe-loading reaction (spontaneaous) | Iron (Fe3+) + fe3hox-un -> Fe(III)hydroxamate | extraorganism | - | - | -
Ferrichrome reductase | FADH2 + 2 Ferrichrome -> 2 H+ + 2 fecrm-un + 2 Fe2+ + FAD | cytosol | - | - | -
Ferrichrome (minus Fe) secretion (to periplasm) | fecrm-un [cytosol] + H+ [periplasm] -> fecrm-un [periplasm] + H+ [cytosol] | several | - | - | -
Ferrichrome (minus Fe) secretion (to extracellular) | fecrm-un [periplasm] + H+ [periplasm] -> H+ [cytosol] + fecrm-un [extraorganism] | several | - | - | -
Ferrichrome Fe(III)-loading reaction (spontaneous) | Iron (Fe3+) + fecrm-un -> Ferrichrome | extraorganism | - | - | -
Ferrichrome reductase | 2 Ferrichrome + Reduced FMN -> 2 H+ + FMN C17H19N4O9P + 2 fecrm-un + 2 Fe2+ | cytosol | - | - | -
Ferrichrome reductase | 2 Ferrichrome + Reduced riboflavin -> 2 H+ + 2 fecrm-un + Riboflavin C17H20N4O6 + 2 Fe2+ | cytosol | - | - | -
Fe-enterobactin transport via ABC system (periplasm) | ATP C10H12N5O13P3 [cytosol] + H2O [cytosol] + Fe-enterobactin [periplasm] -> ADP C10H12N5O10P2 [cytosol] + H+ [cytosol] + Phosphate [cytosol] + Fe-enterobactin [cytosol] | several | 3.6.3.34 | - | -
Enterochelin Esterase (Fe containing) | Fe-enterobactin + 3 H2O -> 3 H+ + Iron (Fe3+) + 3 2,3-dihydroxybenzoylserine | cytosol | - | - | -
Fe-enterobactin reduction (Fe(III)-unloading) | 2 Fe-enterobactin + Reduced FMN -> 2 H+ + FMN C17H19N4O9P + 2 Enterochelin + 2 Fe2+ | cytosol | - | - | -
Enterochelin Esterase | Enterochelin + 3 H2O -> 3 H+ + 3 2,3-dihydroxybenzoylserine | cytosol | 3.1.1 | - | -
Fe-enterobactin reduction (Fe(III)-unloading) | 2 Fe-enterobactin + Reduced riboflavin -> 2 H+ + 2 Enterochelin + Riboflavin C17H20N4O6 + 2 Fe2+ | cytosol | - | - | -
Enterochelin transport (secretion periplasm) | Enterochelin [periplasm] + H+ [periplasm] -> H+ [cytosol] + Enterochelin [extraorganism] | several | - | - | -
Enterobactin Fe(III) binding (spontaneous) | Enterochelin + Iron (Fe3+) -> Fe-enterobactin | extraorganism | - | - | -
Ferroxamine reductase | FADH2 + 2 Generic ferrioxamine-Fe-III -> 2 H+ + 2 feoxam-un + 2 Fe2+ + FAD | cytosol | - | - | -
Ferroxamine (minus Fe3) secretion (to periplasm) | feoxam-un [cytosol] + H+ [periplasm] -> feoxam-un [periplasm] + H+ [cytosol] | several | - | - | -
Ferroxamine (minus Fe3) secretion (to extracellular) | feoxam-un [periplasm] + H+ [periplasm] -> H+ [cytosol] + feoxam-un [extraorganism] | several | - | - | -
Ferroxamine Fe3-loading reaction (spontaneous) | Iron (Fe3+) + feoxam-un -> Generic ferrioxamine-Fe-III | extraorganism | - | - | -
Ferroxamine reductase | 2 Generic ferrioxamine-Fe-III + Reduced riboflavin -> 2 H+ + 2 feoxam-un + Riboflavin C17H20N4O6 + 2 Fe2+ | cytosol | - | - | -
Mercury (Hg+2) ABC transporter (periplasm) | ATP C10H12N5O13P3 [cytosol] + H2O [cytosol] + Mercury charged 2 Hg [cytosol] -> ADP C10H12N5O10P2 [cytosol] + H+ [cytosol] + Mercury charged 2 Hg [periplasm] + Phosphate [cytosol] | several | - | - | -
Mercury (Hg+2) transport out via proton antiport (periplasm) | Mercury charged 2 Hg [cytosol] + H+ [periplasm] -> H+ [cytosol] + Mercury charged 2 Hg [periplasm] | several | - | - | -
Magnesium (+2) transport in via diffusion | Magnesium [periplasm] -> Magnesium [cytosol] | several | - | - | -
Molybdate transport via ABC system (periplasm) | ATP C10H12N5O13P3 [cytosol] + H2O [cytosol] + Molybdate [periplasm] -> ADP C10H12N5O10P2 [cytosol] + Molybdate [cytosol] + H+ [cytosol] + Phosphate [cytosol] | several | 3.6.3.29 | - | -
Nitrious oxide transport (diffusion) | Nitrous oxide [periplasm] <-> Nitrous oxide [cytosol] | several | - | - | -
Sodium proton antiporter (H:NA is 1.5) (periplasm) | 2 Sodium [cytosol] + 3 H+ [periplasm] -> 3 H+ [cytosol] + 2 Sodium [periplasm] | several | - | - | -
Sodium proton antiporter (H:NA is 2) (periplasm) | Sodium [cytosol] + 2 H+ [periplasm] -> 2 H+ [cytosol] + Sodium [periplasm] | several | - | - | -
Sodium transport out via proton antiport (cytoplasm to periplasm) | Sodium [cytosol] + H+ [periplasm] -> H+ [cytosol] + Sodium [periplasm] | several | - | - | -
Ammonia reversible transport (periplasm) | Ammonium [periplasm] <-> Ammonium [cytosol] | several | - | - | -
Nickel (+2) transport in via permease (no H+) | Nickel [periplasm] -> Nickel [cytosol] | several | - | - | -
Nickel transport via ABC system (uptake, periplasm) | ATP C10H12N5O13P3 [cytosol] + H2O [cytosol] + Nickel [periplasm] -> ADP C10H12N5O10P2 [cytosol] + H+ [cytosol] + Phosphate [cytosol] + Nickel [cytosol] | several | 3.6.3.24 | - | -
NO transport (diffusion) | Nitric oxide [periplasm] <-> Nitric oxide [cytosol] | several | - | - | -
O2 transport via diffusion (periplasm) | O2 [periplasm] <-> O2 [cytosol] | several | - | - | -
Phosphate reversible transport via symport (periplasm) | H+ [periplasm] + Phosphate [periplasm] <-> H+ [cytosol] + Phosphate [cytosol] | several | - | - | -
Phosphate transport via ABC system (uptake, periplasm) | ATP C10H12N5O13P3 [cytosol] + H2O [cytosol] + Phosphate [periplasm] -> ADP C10H12N5O10P2 [cytosol] + H+ [cytosol] + 2 Phosphate [cytosol] | several | 3.6.3.27 | - | -
Selenate transport via proton symport (periplasm) | 2 H+ [periplasm] + Selenate [periplasm] -> 2 H+ [cytosol] + Selenate [cytosol] | several | - | - | -
Selenite transport via proton symport (periplasm) | H+ [periplasm] + Selenite [periplasm] -> H+ [cytosol] + Selenite [cytosol] | several | - | - | -
Selenate glutathione reductase | 4 Reduced glutathione + 2 H+ + Selenite -> 3 H2O + Oxidized glutathione + Selenodiglutathione | cytosol | - | - | -
Selenate glutathione reductase II | Selenodiglutathione + H+ + NADPH -> Reduced glutathione + NADP+ + Glutathiolselenolate | cytosol | - | - | -
Selenate glutathione reductase III | Glutathiolselenolate + NADPH -> Reduced glutathione + NADP+ + Selenide | cytosol | - | - | -
Sulfate transport in via proton symport (periplasm to cytoplasm) | H+ [periplasm] + Sulfate [periplasm] -> H+ [cytosol] + Sulfate [cytosol] | several | - | - | -
Sulfate transport via ABC system (periplasm) | ATP C10H12N5O13P3 [cytosol] + H2O [cytosol] + Sulfate [periplasm] -> ADP C10H12N5O10P2 [cytosol] + H+ [cytosol] + Sulfate [cytosol] + Phosphate [cytosol] | several | 3.6.3.25 | - | -
Thiosulfate transport via ABC system (periplasm) | ATP C10H12N5O13P3 [cytosol] + H2O [cytosol] + Thiosulfate [periplasm] -> ADP C10H12N5O10P2 [cytosol] + H+ [cytosol] + Phosphate [cytosol] + Thiosulfate [cytosol] | several | 3.6.3.25 | - | -
Tungstate transport via ABC system (periplasm) | ATP C10H12N5O13P3 [cytosol] + H2O [cytosol] + Tungstate [periplasm] -> ADP C10H12N5O10P2 [cytosol] + H+ [cytosol] + Tungstate [cytosol] + Phosphate [cytosol] | several | 3.6.3.55 | - | -
Cobalt (Co+2) ABC transporter (periplasm) | ATP C10H12N5O13P3 [cytosol] + Co2+ [cytosol] + H2O [cytosol] -> ADP C10H12N5O10P2 [cytosol] + Co2+ [periplasm] + H+ [cytosol] + Phosphate [cytosol] | several | - | - | -
Cobalt transport in via permease (no H+) | Co2+ [periplasm] -> Co2+ [cytosol] | several | - | - | -
Cobalt (Co+2) transport out via proton antiport (periplasm) | Co2+ [cytosol] + H+ [periplasm] -> Co2+ [periplasm] + H+ [cytosol] | several | - | - | -
Potassium ABC transporter (periplasm) | ATP C10H12N5O13P3 [cytosol] + H2O [cytosol] + Potassium [periplasm] -> ADP C10H12N5O10P2 [cytosol] + H+ [cytosol] + Phosphate [cytosol] + Potassium [cytosol] | several | 3.6.3.10, 3.6.3.12 | - | -
Potassium transport out via proton antiport (periplasm) | Potassium [cytosol] + H+ [periplasm] -> H+ [cytosol] + Potassium [periplasm] | several | - | - | -
Potassium transport in via proton symport (periplasm) | H+ [periplasm] + Potassium [periplasm] -> H+ [cytosol] + Potassium [cytosol] | several | - | - | -
Manganese (Mn+2) transport out via proton antiport (periplasm) | Manganese [cytosol] + H+ [periplasm] -> H+ [cytosol] + Manganese [periplasm] | several | - | - | -
Manganese transport in via permease (no H+) | Manganese [periplasm] -> Manganese [cytosol] | several | - | - | -
Nitrite transport in via proton symport, reversible (periplasm) | H+ [periplasm] + Nitrite [periplasm] <-> Nitrite [cytosol] + H+ [cytosol] | several | - | - | -
Nitrate transport in via nitrite antiport (periplasm) | Nitrite [cytosol] + Nitrate [periplasm] -> Nitrate [cytosol] + Nitrite [periplasm] | several | - | - | -
Zinc (Zn+2) ABC transporter, efflux (periplasm) | ATP C10H12N5O13P3 [cytosol] + H2O [cytosol] + Zinc [cytosol] -> ADP C10H12N5O10P2 [cytosol] + H+ [cytosol] + Phosphate [cytosol] + Zinc [periplasm] | several | 3.6.3.5 | - | -
Zinc transport in via permease (no H+) | Zinc [periplasm] -> Zinc [cytosol] | several | - | - | -
Zinc (Zn+2) transport out via proton antiport (periplasm) | Zinc [cytosol] + H+ [periplasm] -> H+ [cytosol] + Zinc [periplasm] | several | - | - | -